# De Novo Triacylglycerol Biosynthesis TG(20:1(11Z)/18:1(11Z)/20:5(5Z,8Z,11Z,14Z,17Z)) (PW137902)

Organism: Mus musculus
Category: Metabolic
Propagated by homology from PW023597

## Reactions among these elements
1. Dihydroxyacetone phosphate + NADH => Glycerol 3-phosphate + NAD; enzyme: Glycerol-3-phosphate dehydrogenase [NAD(+)], cytoplasmic (Gpd1)
2. Gondoyl-CoA + Glycerol 3-phosphate => Coenzyme A + LysoPA(20:1(11Z)/0:0); enzyme: Glycerol-3-phosphate acyltransferase (Gpam)
3. LysoPA(20:1(11Z)/0:0) + cis-Vaccenoyl-CoA => Coenzyme A + PA(20:1(11Z)/18:1(11Z)); enzyme: 1-Acyl-sn-glycerol-3-phosphate acyltransferase
4. PA(20:1(11Z)/18:1(11Z)) + Water => DG(20:1(11Z)/18:1(11Z)/0:0) + Phosphate; enzyme: Phosphatidate phosphatase
5. DG(20:1(11Z)/18:1(11Z)/0:0) + Eicosapentaenoyl-CoA => TG(20:1(11Z)/18:1(11Z)/20:5(5Z,8Z,11Z,14Z,17Z)) + Coenzyme A; enzyme: Diacylglycerol O-acyltransferase

## Proteins
Glycerol-3-phosphate dehydrogenase [NAD(+)], cytoplasmic (Gpd1, P13707); Glycerol-3-phosphate dehydrogenase [NAD(+)], cytoplasmic (Gpd1, Q5DTS5); Glycerol-3-phosphate acyltransferase; 1-acyl-sn-glycerol-3-phosphate acyltransferase

## Genes in the diagram
Gpam, Agpat1, Lpin1, Dgat1

## Metabolites
cis-Vaccenoyl-CoA; Coenzyme A; DG(20:1(11Z)/18:1(11Z)/0:0); Dihydroxyacetone phosphate; Eicosapentaenoyl-CoA; Glycerol 3-phosphate; Gondoyl-CoA; Hydrogen Ion; LysoPA(20:1(11Z)/0:0); NAD; NADH; PA(20:1(11Z)/18:1(11Z)); Phosphate; TG(20:1(11Z)/18:1(11Z)/20:5(5Z,8Z,11Z,14Z,17Z)); Water

## Description
A triglyceride (TG, triacylglycerol, TAG, or triacylglyceride) is an ester derived from glycerol and three fatty acids. Triglycerides are the main constituents of body fat in humans and other animals, as well as vegetable fat. They are also present in the blood to enable the bidirectional transference of adipose fat and blood glucose from the liver, and are a major component of human skin oils. (Wikipedia) De novo biosynthesis of triglycerides is also known as the phosphatidic acid pathway, and it is mainly associated with the liver and adipose tissue. All membrane-localized enzymes are coloured dark green in the image. First, dihydroxyacetone phosphate (or glycerone phosphate) from glycolysis is used by the cytosolic enzyme glycerol-3-phosphate dehydrogenase [NAD(+)] to synthesize sn-glycerol 3-phosphate. Second, the mitochondrial outer membrane enzyme glycerol-3-phosphate acyltransferase esterifies an acyl-group to the sn-1 position of sn-glycerol 3-phosphate to form 1-acyl-sn-glycerol 3-phosphate (lysophosphatidic acid or LPA). The next three steps are localized to the endoplasmic reticulum membrane. The enzyme 1-acyl-sn-glycerol-3-phosphate acyltransferase converts LPA into phosphatidic acid (1,2-diacyl-sn-glycerol 3-phosphate) by esterifying an acyl-group to the sn-2 position of the glycerol backbone. Next, magnesium-dependent phosphatidate phosphatase catalyzes the conversion of phosphatidic acid into diacylglycerol. Last, the enzyme diacylglycerol O-acyltransferase synthesizes triacylglycerol from diacylglycerol and a fatty acyl-CoA.